1946064.0 (lanl/friendlyNets): glycine biosynthesis II
Organism: Atopobium sp. UBA1382
3 reactions.
The model file names no subsystems; reactions are grouped by the subsystem or pathway that their identifiers have in BiGG, VMH, KEGG or MetaCyc, so a group may be only a fragment of its pathway.

- DIHYDROLIPOYL-GCVH + NAD -> PROTEIN-LIPOYLLYSINE + NADH + H+ in the cytosol. RXN-8629 (EC 1.8.1.4), no gene assigned.
- Glycine + H+ + PROTEIN-LIPOYLLYSINE -> CO2 + AMINOMETHYLDIHYDROLIPOYL-GCVH in the cytosol. glycine:H-protein-lipoyllysine oxidoreductase (decarboxylating, acceptor-amino-methylating) (EC 1.4.4.2), no gene assigned.
- AMINOMETHYLDIHYDROLIPOYL-GCVH + Tetrahydrofolate -> NH3 + 5-10-Methylenetetrahydrofolate + DIHYDROLIPOYL-GCVH in the cytosol. [protein]-8-S-aminomethyldihydrolipoyllysine:tetrahydrofolate aminomethyltransferase (ammonia-forming) (EC 2.1.2.10), no gene assigned.